Valine, leucine, and isoleucine metabolism in Staphylococcus aureus subsp aureus VRS5
Subsystem of AGORA2 Staphylococcus aureus subsp aureus VRS5, a genome-scale metabolic model of Staphylococcus aureus subsp aureus VRS5, version 2.01. It holds 33 reactions and 26 genes.

1. (S)-2-methylbutanoyl-CoA:enzyme N6-(dihydrolipoyl)lysine S-(2-methylbutanoyl)transferase, EC 2.3.1.168
   2-methylbutanoyl-CoA(4-) + dihydrolipoamide <-> S-(2-Methylbutanoyl)-dihydrolipoamide + CoA  (cytosol)
   Genes: MQI_RS12480
   MetaNetX MNXR80058

2. 3-methylbutanoyl-CoA:enzyme N6-(dihydrolipoyl)lysine, EC 2.3.1.168
   dihydrolipoamide + Isovaleryl-CoA <-> S-(2-Methylbutanoyl)-dihydrolipoamide + CoA  (cytosol)
   Genes: MQI_RS12480
   MetaNetX MNXR80105

3. LPAMMBT2, EC 1.2.4.4
   2-Methyl-1-hydroxybutyl-TPP + lipoamide <-> S-(2-Methylbutanoyl)-dihydrolipoamide + Thiamine diphosphate  (cytosol)
   Genes: MQI_RS12490 and MQI_RS12485
   MetaNetX MNXR80309

4. Branched-chain alpha-keto acid dehydrogenase, E1 component, beta subunit (EC 1.2.4.4)
   3-methyl-2-oxobutanoate + H+ + Thiamine diphosphate -> 2-Methyl-1-hydroxypropyl-TPP + CO2  (cytosol)
   Genes: MQI_RS12485 and MQI_RS12490
   MetaNetX MNXR75110

5. LPAMMPT, EC 1.2.4.4
   2-Methyl-1-hydroxypropyl-TPP + lipoamide <-> S-(2-Methylpropanoyl)-dihydrolipoamide + Thiamine diphosphate  (cytosol)
   Genes: MQI_RS12485 and MQI_RS12490
   MetaNetX MNXR80306

6. 2-methylpropanoyl-coa[c]:enzyme N6-(dihydrolipoyl)lysine, EC 2.3.1.168
   dihydrolipoamide + isobutyryl-CoA(4-) <-> S-(2-Methylpropanoyl)-dihydrolipoamide + CoA  (cytosol)
   Genes: MQI_RS12480
   MetaNetX MNXR79575

7. 3 methyl 2 oxopentanoate decarboxylase, EC 1.2.4.4
   3-methyl-2-oxopentanoate + H+ + Thiamine diphosphate -> 2-Methyl-1-hydroxybutyl-TPP + CO2  (cytosol)
   Genes: MQI_RS12490 and MQI_RS12485
   MetaNetX MNXR80308

8. 4-methyl-2-oxopentanoate decarboxylase, EC 1.2.4.4
   4-methyl-2-oxopentanoate + H+ + Thiamine diphosphate -> 3-Methyl-1-hydroxybutyl-TPP + CO2  (cytosol)
   Genes: MQI_RS12490 and MQI_RS12485
   MetaNetX MNXR75112

9. LPAMMBT, EC 1.2.4.4
   3-Methyl-1-hydroxybutyl-TPP + lipoamide <-> S-(3-Methylbutanoyl)-dihydrolipoamide + Thiamine diphosphate  (cytosol)
   Genes: MQI_RS12490 and MQI_RS12485
   MetaNetX MNXR80307

10. (S)-2-Aceto-2-hydroxybutanoate pyruvate-lyase (carboxylating), EC 2.2.1.6
   2-Oxobutanoate + Hydroxy ethyl Thiamin diphosphate <-> (S)-2-Aceto-2-hydroxybutanoate + Thiamine diphosphate  (cytosol)
   Genes: 1116218.3.1906_6.peg or 1116218.3.1907_7.peg
   MetaNetX MNXR79679

11. (S)-2-Aceto-2-hydroxybutanoate isomerase, EC 1.1.1.86, 5.4.99.3
   (S)-2-Aceto-2-hydroxybutanoate <-> (R)-3-Hydroxy-3-methyl-2-oxopentanoate  (cytosol)
   Genes: MQI_RS15195
   MetaNetX MNXR76597

12. (R)-2,3-Dihydroxy-3-methylpentanoate:NADP+ oxidoreductase, EC 1.1.1.86
   (R)-2,3-Dihydroxy-3-methylpentanoate + NADP+ <-> (R)-3-Hydroxy-3-methyl-2-oxopentanoate + H+ + NADPH  (cytosol)
   Genes: MQI_RS15195
   MetaNetX MNXR83171

13. ketol-acid reductoisomerase (2-Acetolactate), EC 1.1.1.86
   (S)-2-Aceto-2-hydroxybutanoate + H+ + NADPH <-> (R)-2,3-Dihydroxy-3-methylpentanoate + NADP+  (cytosol)
   Genes: 1116218.3.1908.peg

14. Dihydroxy-acid dehydratase (2,3-dihydroxy-3-methylpentanoate), EC 4.2.1.9
   (R)-2,3-Dihydroxy-3-methylpentanoate -> 3-methyl-2-oxopentanoate + H2O  (cytosol)
   Genes: 1116218.3.1905.peg
   MetaNetX MNXR79704

15. Isoleucine Transaminase, EC 2.6.1.42
   2-Oxoglutarate + L-isoleucine <-> 3-methyl-2-oxopentanoate + L-glutamate  (cytosol)
   Genes: 1116218.3.489_18.peg
   Rhea 24804; KEGG R02199; MetaNetX MNXR96228

16. Leucine Transaminase, EC 2.6.1.42, 2.6.1.6, 2.6.1.67
   2-Oxoglutarate + L-leucine <-> 4-methyl-2-oxopentanoate + L-glutamate  (cytosol)
   Genes: 1116218.3.489_18.peg
   Rhea 18324; KEGG R01090; MetaNetX MNXR96229

17. Valine Transaminase, EC 2.6.1.42, 2.6.1.6
   2-Oxoglutarate + L-valine <-> 3-methyl-2-oxobutanoate + L-glutamate  (cytosol)
   Genes: 1116218.3.489_18.peg
   KEGG R01214; MetaNetX MNXR96230

18. 3-methyl-2-oxobutanoate synthase, EC 2.3.3.13, 4.1.3.12
   3-Carboxy-3-hydroxy-4-methylpentanoate + CoA + H+ <-> 3-methyl-2-oxobutanoate + Acetyl-CoA + H2O  (cytosol)
   Genes: 1116218.3.1909.peg
   MetaNetX MNXR3135

19. pyruvatethiamin diphosphate acetaldehydetransferase, EC 2.2.1.6
   H+ + Pyruvate + Thiamine diphosphate -> CO2 + Hydroxy ethyl Thiamin diphosphate  (cytosol)
   Genes: MQI_RS06285 or (MQI_RS15190 and MQI_RS15185) or MQI_RS15955 or (MQI_RS10330 and MQI_RS10325)
   MetaNetX MNXR73600

20. 2-Acetolactate pyruvate-lyase (carboxylating), EC 2.2.1.6
   (S)-2-Acetolactate + Thiamine diphosphate <-> Hydroxy ethyl Thiamin diphosphate + Pyruvate  (cytosol)
   Genes: 1116218.3.1906_6.peg or 1116218.3.1907_7.peg
   MetaNetX MNXR70454

21. Lipoamide synthase, EC 1.2.4.1
   S-Acetyldihydrolipoamide + Thiamine diphosphate -> Hydroxy ethyl Thiamin diphosphate + lipoamide  (cytosol)
   Genes: MQI_RS10330 and MQI_RS10325
   MetaNetX MNXR79609

22. (S)-2-methylbutanoyl-CoA:oxygen 2,3-oxidoreductase, EC 1.3.8.1
   2 2-methylbutanoyl-CoA(4-) + O2 -> 2 2-methylcrotonoyl-CoA(4-) + 2 H2O  (cytosol)
   Genes: MQI_RS16320 or MQI_RS06220
   MetaNetX MNXR79601

23. dihydroxy-acid dehydratase (2,3-dihydroxy-3-methylbutanoate), EC 4.2.1.9
   (R)-2,3-Dihydroxy-3-methylbutanoate -> 3-methyl-2-oxobutanoate + H2O  (cytosol)
   Genes: 1116218.3.1905.peg
   MetaNetX MNXR68691

24. 3 hydroxyisobutyrate dehydrogenase, EC 1.1.1.31
   3-hydroxy-2-methylpropanoate + NAD+ -> 2-methyl-3-oxopropanoate + H+ + NADH  (cytosol)
   Genes: MQI_RS16625 or MQI_RS06500
   MetaNetX MNXR2960

25. (2R,3S)-3-methylmalate:NAD+ oxidoreductase
   D-erythro-3-Methylmalate + NAD+ -> 2-Oxobutanoate + CO2 + NADH  (cytosol)
   Genes: 1116218.3.1910.peg

26. 3-isopropylmalate dehydrogenase (EC 1.1.1.85)
   3-Carboxy-2-hydroxy-4-methylpentanoate + NAD+ <-> 3-Carboxy-4-methyl-2-oxopentanoate + H+ + NADH  (cytosol)
   Genes: 1116218.3.1910.peg
   MetaNetX MNXR3132

27. 2-Oxo-4-methyl-3-carboxypentanoate decarboxylation, EC 1.1.1.85
   3-Carboxy-4-methyl-2-oxopentanoate + H+ -> 4-methyl-2-oxopentanoate + CO2  (cytosol)
   MetaNetX MNXR3962

28. 3-isopropylmalate dehydratase, EC 4.2.1.33
   3-Carboxy-2-hydroxy-4-methylpentanoate <-> 2-Isopropylmaleate + H2O  (cytosol)
   Genes: 1116218.3.1911_15.peg or 1116218.3.1912_16.peg
   MetaNetX MNXR3134

29. 2-isopropylmalate hydratase, EC 4.2.1.33
   2-Isopropylmaleate + H2O <-> 3-Carboxy-3-hydroxy-4-methylpentanoate  (cytosol)
   Genes: 1116218.3.1911_15.peg or 1116218.3.1912_16.peg
   MetaNetX MNXR3133

30. ketol-acid reductoisomerase (2,3-dihydroxy-3-methylbutanoate), EC 1.1.1.86
   (R)-2,3-Dihydroxy-3-methylbutanoate + NADP+ <-> (S)-2-Acetolactate + H+ + NADPH  (cytosol)
   Genes: 1116218.3.1908.peg
   MetaNetX MNXR69294

31. (S)-2-Acetolactate isomerase, EC 5.4.99.3, 1.1.1.86
   (S)-2-Acetolactate <-> 2-Oxo-3-hydroxyisovalerate  (cytosol)
   Genes: 1116218.3.1908.peg
   MetaNetX MNXR74397

32. ketol-acid reductoisomerase (2,3-dihydroxy-3-methylbutanoate), EC 1.1.1.86
   (R)-2,3-Dihydroxy-3-methylbutanoate + NADP+ <-> 2-Oxo-3-hydroxyisovalerate + H+ + NADPH  (cytosol)
   Genes: 1116218.3.1908.peg
   MetaNetX MNXR74267

33. 2-Methylacetyl-CoA thiolase, EC 2.3.1.16
   2-methylacetoacetyl-CoA(4-) + CoA -> Acetyl-CoA + Propanoyl-CoA  (cytosol)
   Genes: MQI_RS06495 or MQI_RS08100 or MQI_RS07090
   MetaNetX MNXR342